Methane metabolism in Gardnerella vaginalis
Subsystem of 2702.459 (emmamglass/bacterialvaginosis_interactions), a genome-scale metabolic model of Gardnerella vaginalis. It holds 3 reactions and 3 genes.
The model file names no subsystems; reactions are grouped by the subsystem or pathway that their identifiers have in BiGG, VMH, KEGG or MetaCyc, so a group may be only a fragment of its pathway.
The model names genes by KEGG entries, such as emt:CPZ25_004365. These are probably homologs, not this organism's own genes.

- H4MPT + L-Serine <=> 5,10-Methylenetetrahydromethanopterin + H2O + Glycine in the cytosol. 5,10-methylenetetrahydromethanopterin:glycine hydroxymethyltransferase (EC 2.1.2.-, 2.1.2.1), encoded by emt:CPZ25_004365.
- Glycerone-phosphate + Glyceraldehyde3-phosphate <=> D-fructose-1,6-bisphosphate in the cytosol. Fructose-Bisphosphate Aldolase, Putative (EC 4.1.2.13), encoded by gva:HMPREF0424_0114.
- CO2 + 3 H+ + Reducedferredoxin <=> CO + H2O + Oxidizedferredoxin in the cytosol. carbon-monoxide,water:ferredoxin oxidoreductase (EC 1.2.7.4), encoded by cthm:CFE_0172.